A KEGG organism pathway
Organism: Leucoraja erinaceus (little skate) (Eukaryotes > Animals > other Vertebrates > Cartilaginous fishes)
Derived from the reference map by orthology, which does not show that the pathway is active here.

## Reaction sequence 1
1) Glycine => 5-Aminolevulinate. Succinyl-CoA + Glycine <=> 5-Aminolevulinate + CoA + CO2 (R00830, EC 2.3.1.37). Catalysed by 5-aminolevulinate synthase: alas1 (129704859), 129715109.
2) 5-Aminolevulinate => Porphobilinogen. 2 5-Aminolevulinate <=> Porphobilinogen + 2 H2O (R00036, EC 4.2.1.24). Catalysed by porphobilinogen synthase: alad (129712179).
3) Porphobilinogen => Hydroxymethylbilane. 4 Porphobilinogen + H2O <=> Hydroxymethylbilane + 4 Ammonia (R00084, EC 2.5.1.61). Catalysed by hydroxymethylbilane synthase: hmbsb (129712366).
4) Hydroxymethylbilane => Uroporphyrinogen III. Hydroxymethylbilane <=> Uroporphyrinogen III + H2O (R03165, EC 4.2.1.75). Catalysed by uroporphyrinogen-III synthase: uros (129703969).
5) Uroporphyrinogen III => Coproporphyrinogen III. Uroporphyrinogen III <=> Coproporphyrinogen III + 4 CO2 (R03197, EC 4.1.1.37). Catalysed by uroporphyrinogen decarboxylase: urod (129700866).
6) Coproporphyrinogen III => Protoporphyrinogen IX. Coproporphyrinogen III + Oxygen <=> Protoporphyrinogen IX + 2 CO2 + 2 H2O (R03220, EC 1.3.3.3). Catalysed by coproporphyrinogen III oxidase: cpox (129702951).
7) Protoporphyrinogen IX => Protoporphyrin. Protoporphyrinogen IX + 3 Oxygen <=> Protoporphyrin + 3 Hydrogen peroxide (R03222, EC 1.3.3.4). Catalysed by protoporphyrinogen/coproporphyrinogen III oxidase: ppox (129708718).
8) Protoporphyrin => Heme. Protoporphyrin + Fe2+ <=> Heme + 2 H+ (R00310, EC 4.98.1.1). Catalysed by protoporphyrin/coproporphyrin ferrochelatase: fech (129714780).

## Reaction sequence 2
1) L-Tryptophan => L-Formylkynurenine. L-Tryptophan + Oxygen <=> L-Formylkynurenine (R00678, EC 1.13.11.11, 1.13.11.52). Catalysed by tryptophan 2,3-dioxygenase: 129703319; indoleamine 2,3-dioxygenase: ido1 (129713216).
2) L-Formylkynurenine => L-Kynurenine. L-Formylkynurenine + H2O <=> Formate + L-Kynurenine (R01959, EC 3.5.1.9). Catalysed by arylformamidase: afmid (129708225).
3) L-Kynurenine => 3-Hydroxy-L-kynurenine. L-Kynurenine + Oxygen + NADPH + H+ <=> 3-Hydroxy-L-kynurenine + NADP+ + H2O (R01960, EC 1.14.13.9). Catalysed by kynurenine 3-monooxygenase: 129699613.
4) 3-Hydroxy-L-kynurenine => 3-Hydroxyanthranilate. 3-Hydroxy-L-kynurenine + H2O <=> 3-Hydroxyanthranilate + L-Alanine (R02668, EC 3.7.1.3). Catalysed by kynureninase: kynu (129699050).
5) 3-Hydroxyanthranilate => 2-Amino-3-carboxymuconate semialdehyde. 3-Hydroxyanthranilate + Oxygen <=> 2-Amino-3-carboxymuconate semialdehyde (R02665, EC 1.13.11.6). Catalysed by 3-hydroxyanthranilate 3,4-dioxygenase: haao (129699676).
6) 2-Amino-3-carboxymuconate semialdehyde => Quinolinate. Quinolinate + H2O <=> 2-Amino-3-carboxymuconate semialdehyde (R04293). Non-enzymatic.
7) Quinolinate => Nicotinate D-ribonucleotide. Nicotinate D-ribonucleotide + Diphosphate + CO2 <=> Quinolinate + 5-Phospho-alpha-D-ribose 1-diphosphate (R03348, EC 2.4.2.19). Catalysed by nicotinate-nucleotide pyrophosphorylase (carboxylating): 129708500.
8) Nicotinate D-ribonucleotide => Deamino-NAD+. ATP + Nicotinate D-ribonucleotide <=> Diphosphate + Deamino-NAD+ (R03005, EC 2.7.7.1, 2.7.7.18). Catalysed by nicotinamide mononucleotide adenylyltransferase: nmnat2 (129701131).
9) Deamino-NAD+ => NAD+. ATP + Deamino-NAD+ + L-Glutamine + H2O <=> AMP + Diphosphate + NAD+ + L-Glutamate (R00257, EC 6.3.5.1). Catalysed by NAD+ synthase (glutamine-hydrolysing): nadsyn1 (129705588).

## Reaction sequence 3 (genes listed for only part of it)
1) 4-Hydroxybenzoate + all-trans-Polyprenyl diphosphate => 4-Hydroxy-3-polyprenylbenzoate. all-trans-Polyprenyl diphosphate + 4-Hydroxybenzoate <=> 4-Hydroxy-3-polyprenylbenzoate + Diphosphate (R05000, EC 2.5.1.39). Catalysed by 4-hydroxybenzoate polyprenyltransferase: coq2 (129699585).
2) 4-Hydroxy-3-polyprenylbenzoate => 3,4-Dihydroxy-5-polyprenylbenzoate. 4-Hydroxy-3-polyprenylbenzoate + 2 Reduced [2Fe-2S] ferredoxin + Oxygen + 2 H+ <=> 3,4-Dihydroxy-5-polyprenylbenzoate + 2 Oxidized [2Fe-2S] ferredoxin + H2O (R08770, EC 1.14.15.45). Catalysed by 4-hydroxy-3-polyprenylbenzoate 5-hydroxylase / 2-methoxy-6-polyprenylphenol 4-hydroxylase: coq6 (129700018).
3) 3,4-Dihydroxy-5-polyprenylbenzoate => 3-Methoxy-4-hydroxy-5-polyprenylbenzoate. 3,4-Dihydroxy-5-polyprenylbenzoate + S-Adenosyl-L-methionine <=> 3-Methoxy-4-hydroxy-5-polyprenylbenzoate + S-Adenosyl-L-homocysteine (R08771, EC 2.1.1.114). Catalysed by polyprenyldihydroxybenzoate methyltransferase / 3-demethylubiquinol 3-O-methyltransferase: coq3 (129697381).
4) 3-Methoxy-4-hydroxy-5-polyprenylbenzoate => 2-Polyprenyl-6-methoxyphenol. 3-Methoxy-4-hydroxy-5-polyprenylbenzoate <=> 2-Polyprenyl-6-methoxyphenol + CO2 (R08772, EC 4.1.1.130). Catalysed by 4-hydroxy-3-methoxy-5-polyprenylbenzoate decarboxylase: coq4 (129712189).
5) 2-Polyprenyl-6-methoxyphenol => 2-Methoxy-6-all-trans-polyprenyl-1,4-benzoquinol. 2-Polyprenyl-6-methoxyphenol + 2 Reduced [2Fe-2S] ferredoxin + Oxygen + 2 H+ <=> 2-Methoxy-6-all-trans-polyprenyl-1,4-benzoquinol + 2 Oxidized [2Fe-2S] ferredoxin + H2O (R13426, EC 1.14.15.46). Catalysed by 4-hydroxy-3-polyprenylbenzoate 5-hydroxylase / 2-methoxy-6-polyprenylphenol 4-hydroxylase: coq6.
6) 2-Methoxy-6-all-trans-polyprenyl-1,4-benzoquinol => 5-Methoxy-2-methyl-3-(all-trans-polyprenyl)benzene-1,4-diol. S-Adenosyl-L-methionine + 2-Methoxy-6-all-trans-polyprenyl-1,4-benzoquinol <=> S-Adenosyl-L-homocysteine + 5-Methoxy-2-methyl-3-(all-trans-polyprenyl)benzene-1,4-diol (R09737, EC 2.1.1.201). Catalysed by 2-methoxy-6-polyprenyl-1,4-benzoquinol methylase: coq5 (129709129).
7) 5-Methoxy-2-methyl-3-(all-trans-polyprenyl)benzene-1,4-diol => 2-Polyprenyl-3-methyl-6-methoxy-1,4-benzoquinone. Reaction R13456. No gene is listed for this step.
8) 2-Polyprenyl-3-methyl-6-methoxy-1,4-benzoquinone => 2-Polyprenyl-3-methyl-5-hydroxy-6-methoxy-1,4-benzoquinone. 2-Polyprenyl-3-methyl-6-methoxy-1,4-benzoquinone + NADH + Oxygen <=> 2-Polyprenyl-3-methyl-5-hydroxy-6-methoxy-1,4-benzoquinone + NAD+ + H2O (R13408, EC 1.14.13.253). Catalysed by 3-demethoxyubiquinone 3-hydroxylase (NADH): coq7 (129706604).
9) 2-Polyprenyl-3-methyl-5-hydroxy-6-methoxy-1,4-benzoquinone => Ubiquinone. 2-Polyprenyl-3-methyl-5-hydroxy-6-methoxy-1,4-benzoquinone + S-Adenosyl-L-methionine <=> Ubiquinone + S-Adenosyl-L-homocysteine (R08781, EC 2.1.1.64). Catalysed by polyprenyldihydroxybenzoate methyltransferase / 3-demethylubiquinol 3-O-methyltransferase: coq3.

## Reaction sequence 4
1) D-Glucose 1-phosphate => UDP-glucose. UTP + D-Glucose 1-phosphate <=> Diphosphate + UDP-glucose (R00289, EC 2.7.7.9). Catalysed by UTP--glucose-1-phosphate uridylyltransferase: ugp2b (129699220).
2) UDP-glucose => UDP-glucuronate. UDP-glucose + H2O + 2 NAD+ <=> UDP-glucuronate + 2 NADH + 2 H+ (R00286, EC 1.1.1.22). Catalysed by UDPglucose 6-dehydrogenase: ugdh (129698339), 129701545.
3) UDP-glucuronate => beta-D-Glucuronoside. UDP-glucuronate + ROH <=> UDP + beta-D-Glucuronoside (R01383, EC 2.4.1.17). Catalysed by glucuronosyltransferase: 129695342, 129698935, 129698936, 129698937, 129705278, 129705279, 129705280, 129712786, 129712787, 129712788, 129712789, 129712791, 129712792, 129712795, 129712796, 129712797, 129712799, 129712800, 129712802, 129712803, 129712804, 129712805, 129712806.
4) beta-D-Glucuronoside => D-Glucuronate. H2O + beta-D-Glucuronoside <=> D-Glucuronate + Alcohol (R01478, EC 3.2.1.31). Catalysed by beta-glucuronidase: gusb (129710804).
5) D-Glucuronate => L-Gulonate. L-Gulonate + NADP+ <=> D-Glucuronate + NADPH + H+ (R01481, EC 1.1.1.2). Catalysed by alcohol dehydrogenase (NADP+): akr1a1a (129695960), akr1a1b (129700891).
6) L-Gulonate => L-Gulono-1,4-lactone. L-Gulono-1,4-lactone + H2O <=> L-Gulonate (R02933, EC 3.1.1.17). Catalysed by gluconolactonase: 129697829, rgn (129697832).
7) L-Gulono-1,4-lactone => Ascorbate. L-Gulono-1,4-lactone + Oxygen <=> L-xylo-Hexulonolactone + Hydrogen peroxide (R03184, EC 1.1.3.8). Catalysed by L-gulonolactone oxidase: 129699371. Then: Ascorbate <=> L-xylo-Hexulonolactone (R00647). Non-enzymatic. Alternatively: L-Gulono-1,4-lactone + Oxygen <=> Ascorbate + Hydrogen peroxide (R10053, EC 1.1.3.8). Catalysed by L-gulonolactone oxidase: 129699371.

## Reaction sequence 5
1) IMP => N6-(1,2-Dicarboxyethyl)-AMP. GTP + IMP + L-Aspartate <=> GDP + Orthophosphate + N6-(1,2-Dicarboxyethyl)-AMP (R01135, EC 6.3.4.4). Catalysed by adenylosuccinate synthase: adss2 (129699476), adss1 (129700286).
2) N6-(1,2-Dicarboxyethyl)-AMP => AMP. N6-(1,2-Dicarboxyethyl)-AMP <=> Fumarate + AMP (R01083, EC 4.3.2.2). Catalysed by adenylosuccinate lyase: adsl (129713762).
3) AMP => ADP. ATP + AMP <=> 2 ADP (R00127, EC 2.7.4.3). Catalysed by adenylate kinase: ak7b (129700024), ak4 (129701094), ak5 (129701304), ak2 (129709788), ak8 (129711952), 129711990, 129714523; adenylate kinase: ak6 (129694511); adenylate/nucleoside-diphosphate kinase: ak9 (129696879). Alternatively: Nucleoside triphosphate + AMP <=> NDP + ADP (R00333, EC 2.7.4.10). Catalysed by nucleoside-triphosphate--adenylate kinase: ak3 (129695352).
4) ADP => ATP. ATP + NDP <=> ADP + Nucleoside triphosphate (R00331, EC 2.7.4.6). Catalysed by nucleoside-diphosphate kinase: nme6 (129699372), nme7 (129702730), nme4 (129706888), 129707050, 129708474; adenylate/nucleoside-diphosphate kinase: ak9.

## Reaction sequence 6
1) UMP <=> UDP. ATP + UMP <=> ADP + UDP (R00158, EC 2.7.4.14). Catalysed by UMP-CMP kinase: cmpk1 (129700964); UMP-CMP kinase 2, mitochondrial: cmpk2 (129697064).
2) UDP <=> UTP. ATP + UDP <=> ADP + UTP (R00156, EC 2.7.4.6). Catalysed by nucleoside-diphosphate kinase: nme6, nme7, nme4, 129707050, 129708474; adenylate/nucleoside-diphosphate kinase: ak9.
3) UTP => CTP. ATP + UTP + Ammonia <=> ADP + Orthophosphate + CTP (R00571, EC 6.3.4.2). Catalysed by CTP synthase: 129709932. Alternatively: ATP + UTP + L-Glutamine + H2O <=> ADP + Orthophosphate + CTP + L-Glutamate (R00573, EC 6.3.4.2). Catalysed by CTP synthase: 129709932.
4) CTP <=> CDP. ATP + CDP <=> ADP + CTP (R00570, EC 2.7.4.6). Catalysed by nucleoside-diphosphate kinase: nme6, nme7, nme4, 129707050, 129708474; adenylate/nucleoside-diphosphate kinase: ak9.

## Reaction sequence 7
1) Tetrahydrofolate => 5,10-Methylenetetrahydrofolate. 5,10-Methylenetetrahydrofolate + Glycine + H2O <=> Tetrahydrofolate + L-Serine (R00945, EC 2.1.2.1). Catalysed by glycine hydroxymethyltransferase: shmt1 (129706816).
2) 5,10-Methylenetetrahydrofolate <=> 5,10-Methenyltetrahydrofolate. 5,10-Methylenetetrahydrofolate + NADP+ <=> 5,10-Methenyltetrahydrofolate + NADPH (R01220, EC 1.5.1.5). Catalysed by methylenetetrahydrofolate dehydrogenase (NADP+) / methenyltetrahydrofolate cyclohydrolase / formyltetrahydrofolate synthetase: mthfd1b (129700079). Alternatively: 5,10-Methylenetetrahydrofolate + NAD+ <=> 5,10-Methenyltetrahydrofolate + NADH (R01218, EC 1.5.1.15). Catalysed by methylenetetrahydrofolate dehydrogenase(NAD+) / 5,10-methenyltetrahydrofolate cyclohydrolase: 129702309, mthfd2 (129713333).
3) 5,10-Methenyltetrahydrofolate <=> 10-Formyltetrahydrofolate. 5,10-Methenyltetrahydrofolate + H2O <=> 10-Formyltetrahydrofolate + H+ (R01655, EC 3.5.4.9). Catalysed by methylenetetrahydrofolate dehydrogenase (NADP+) / methenyltetrahydrofolate cyclohydrolase / formyltetrahydrofolate synthetase: mthfd1b; methylenetetrahydrofolate dehydrogenase(NAD+) / 5,10-methenyltetrahydrofolate cyclohydrolase: 129702309, mthfd2.
4) 10-Formyltetrahydrofolate => Tetrahydrofolate. Tetrahydrofolate + Formate + ATP <=> ADP + Orthophosphate + 10-Formyltetrahydrofolate (R00943, EC 6.3.4.3). Catalysed by methylenetetrahydrofolate dehydrogenase (NADP+) / methenyltetrahydrofolate cyclohydrolase / formyltetrahydrofolate synthetase: mthfd1b; monofunctional C1-tetrahydrofolate synthase, mitochondrial: mthfd1l (129699344).

## Reaction sequence 8
1) Pantothenate => D-4'-Phosphopantothenate. ATP + Pantothenate <=> ADP + D-4'-Phosphopantothenate (R03018, EC 2.7.1.33). Catalysed by type II pantothenate kinase: 129701617, 129703299.
2) D-4'-Phosphopantothenate => (R)-4'-Phosphopantothenoyl-L-cysteine. ATP + D-4'-Phosphopantothenate + L-Cysteine <=> AMP + Diphosphate + (R)-4'-Phosphopantothenoyl-L-cysteine (R04230, EC 6.3.2.51). Catalysed by phosphopantothenate---cysteine ligase (ATP): ppcs (129711476).
3) (R)-4'-Phosphopantothenoyl-L-cysteine => Pantetheine 4'-phosphate. (R)-4'-Phosphopantothenoyl-L-cysteine <=> Pantetheine 4'-phosphate + CO2 (R03269, EC 4.1.1.36). Catalysed by phosphopantothenoylcysteine decarboxylase: ppcdc (129713665).
4) Pantetheine 4'-phosphate => Dephospho-CoA. ATP + Pantetheine 4'-phosphate <=> Diphosphate + Dephospho-CoA (R03035, EC 2.7.7.3). Catalysed by phosphopantetheine adenylyltransferase / dephospho-CoA kinase: coasy (129710051).
5) Dephospho-CoA => CoA. ATP + Dephospho-CoA <=> ADP + CoA (R00130, EC 2.7.1.24). Catalysed by dephospho-CoA kinase: dcakd (129710239); phosphopantetheine adenylyltransferase / dephospho-CoA kinase: coasy.

## Reaction sequence 9
1) GTP => (8S)-3',8-Cyclo-7,8-dihydroguanosine 5'-triphosphate. GTP + S-Adenosyl-L-methionine + Reduced acceptor <=> (8S)-3',8-Cyclo-7,8-dihydroguanosine 5'-triphosphate + 5'-Deoxyadenosine + L-Methionine + Acceptor (R09394, EC 4.1.99.22). Catalysed by GTP 3',8-cyclase / cyclic pyranopterin monophosphate synthase: mocs1 (129697630).
2) (8S)-3',8-Cyclo-7,8-dihydroguanosine 5'-triphosphate => Precursor Z. (8S)-3',8-Cyclo-7,8-dihydroguanosine 5'-triphosphate + H2O <=> Precursor Z + Diphosphate (R11372, EC 4.6.1.17). Catalysed by GTP 3',8-cyclase / cyclic pyranopterin monophosphate synthase: mocs1.
3) Precursor Z => Molybdopterin. Precursor Z + 2 Thiocarboxy-[sulfur-carrier protein] <=> Molybdopterin + 2 Sulfur-carrier protein (R09395, EC 2.8.1.12). Catalysed by molybdopterin synthase catalytic subunit: 129696266.
4) Molybdopterin => Adenylated molybdopterin. ATP + Molybdopterin <=> Diphosphate + Adenylated molybdopterin (R09726, EC 2.7.7.75). Catalysed by gephyrin: 129700352.
5) Adenylated molybdopterin => Molybdoenzyme molybdenum cofactor. Adenylated molybdopterin + Molybdate <=> Molybdoenzyme molybdenum cofactor + AMP + H2O (R09735, EC 2.10.1.1). Catalysed by gephyrin: 129700352.

## Reaction sequence 10
1) Octanoyl-[acp] => [Glycine cleavage system H]-N6-octanoyl-L-lysine. Octanoyl-[acp] + Glycine cleavage system H <=> [Glycine cleavage system H]-N6-octanoyl-L-lysine + Acyl-carrier protein (R12428, EC 2.3.1.181). Catalysed by lipoyl(octanoyl) transferase 2: lipt2 (129694738).
2) [Glycine cleavage system H]-N6-octanoyl-L-lysine => Dihydrolipoylprotein. [Glycine cleavage system H]-N6-octanoyl-L-lysine + [Fe-S] cluster scaffold protein carrying a [4Fe-4S]2+ cluster + 2 S-Adenosyl-L-methionine + 2 Reduced [2Fe-2S] ferredoxin + 8 H+ <=> Dihydrolipoylprotein + [Fe-S] cluster scaffold protein + 2 Hydrogen sulfide + 4 Fe2+ + 2 L-Methionine + 2 5'-Deoxyadenosine + 2 Oxidized [2Fe-2S] ferredoxin (R12424, EC 2.8.1.8). Catalysed by lipoyl synthase: lias (129698347).
3) Dihydrolipoylprotein => Enzyme N6-(dihydrolipoyl)lysine. Dihydrolipoylprotein + Lipoyl-carrier protein E2 <=> Glycine cleavage system H + Enzyme N6-(dihydrolipoyl)lysine (R12432, EC 2.3.1.204). Catalysed by lipoyltransferase 1: lipt1 (129697866).

## Reaction sequence 11
1) L-Glutamate => gamma-L-Glutamyl-L-cysteine. ATP + L-Glutamate + L-Cysteine <=> ADP + Orthophosphate + gamma-L-Glutamyl-L-cysteine (R00894, EC 6.3.2.2). Catalysed by glutamate---cysteine ligase catalytic subunit: gclc (129697521); glutamate---cysteine ligase regulatory subunit: gclm (129700769), 129714488.
2) gamma-L-Glutamyl-L-cysteine => Glutathione. ATP + gamma-L-Glutamyl-L-cysteine + Glycine <=> ADP + Orthophosphate + Glutathione (R00497, EC 6.3.2.3). Catalysed by glutathione synthase: gss (129707302), 129707584.

## Reaction sequence 12
1) L-Glutamine => Carbamoyl phosphate. 2 ATP + L-Glutamine + HCO3- + H2O <=> 2 ADP + Orthophosphate + L-Glutamate + Carbamoyl phosphate (R00575, EC 6.3.5.5). Catalysed by carbamoyl-phosphate synthase / aspartate carbamoyltransferase / dihydroorotase: cad (129697189).
2) Carbamoyl phosphate => N-Carbamoyl-L-aspartate. Carbamoyl phosphate + L-Aspartate <=> Orthophosphate + N-Carbamoyl-L-aspartate (R01397, EC 2.1.3.2). Catalysed by carbamoyl-phosphate synthase / aspartate carbamoyltransferase / dihydroorotase: cad.
3) N-Carbamoyl-L-aspartate => (S)-Dihydroorotate. (S)-Dihydroorotate + H2O <=> N-Carbamoyl-L-aspartate (R01993, EC 3.5.2.3). Catalysed by carbamoyl-phosphate synthase / aspartate carbamoyltransferase / dihydroorotase: cad.
4) (S)-Dihydroorotate => Orotate. (S)-Dihydroorotate + Quinone <=> Orotate + Hydroquinone (R01868, EC 1.3.5.2). Catalysed by dihydroorotate dehydrogenase: dhodh (129705426).
5) Orotate + 5-Phospho-alpha-D-ribose 1-diphosphate => Orotidine 5'-phosphate. Orotidine 5'-phosphate + Diphosphate <=> Orotate + 5-Phospho-alpha-D-ribose 1-diphosphate (R01870, EC 2.4.2.10). Catalysed by uridine monophosphate synthetase: umps (129698780).
6) Orotidine 5'-phosphate => UMP. Orotidine 5'-phosphate <=> UMP + CO2 (R00965, EC 4.1.1.23). Catalysed by uridine monophosphate synthetase: umps.

## Reaction sequence 13 (genes listed for only part of it)
1) L-Glutamyl-tRNA(Glu) => (S)-4-Amino-5-oxopentanoate. Reaction R04109. No gene is listed for this step.
2) (S)-4-Amino-5-oxopentanoate => 5-Aminolevulinate. Reaction R02272. No gene is listed for this step.
3) 5-Aminolevulinate => Porphobilinogen. Reaction R00036 (alad), as in step 2 of reaction sequence 1.
4) Porphobilinogen => Hydroxymethylbilane. Reaction R00084 (hmbsb), as in step 3 of reaction sequence 1.
5) Hydroxymethylbilane => Uroporphyrinogen III. Reaction R03165 (uros), as in step 4 of reaction sequence 1.
6) Uroporphyrinogen III => Coproporphyrinogen III. Reaction R03197 (urod), as in step 5 of reaction sequence 1.
7) Coproporphyrinogen III => Coproporphyrin III. Coproporphyrinogen III + 3 Oxygen <=> Coproporphyrin III + 3 Hydrogen peroxide (R04178, EC 1.3.3.15). Catalysed by protoporphyrinogen/coproporphyrinogen III oxidase: ppox.
8) Coproporphyrin III => Fe-coproporphyrin III. Fe-coproporphyrin III + 2 H+ <=> Coproporphyrin III + Fe2+ (R11329, EC 4.99.1.9). Catalysed by protoporphyrin/coproporphyrin ferrochelatase: fech.
9) Fe-coproporphyrin III => Heme. Reaction R11522. No gene is listed for this step.

## Reaction sequence 14 (genes listed for only part of it)
1) L-Aspartate => Iminoaspartate. L-Aspartate + NAD+ <=> Iminoaspartate + NADH + H+ (R07410, EC 1.4.1.21). Catalysed by aspartate dehydrogenase: aspdh (129713353). Alternatively: L-Aspartate + NADP+ <=> Iminoaspartate + NADPH + H+ (R07407, EC 1.4.1.21). Catalysed by aspartate dehydrogenase: aspdh.
2) Iminoaspartate => Quinolinate. Reaction R04292. No gene is listed for this step.
3) Quinolinate => Nicotinate D-ribonucleotide. Reaction R03348 (129708500), as in step 7 of reaction sequence 2.
4) Nicotinate D-ribonucleotide => Deamino-NAD+. Reaction R03005 (nmnat2), as in step 8 of reaction sequence 2.
5) Deamino-NAD+ => NAD+. Reaction R00257 (nadsyn1), as in step 9 of reaction sequence 2.

## Reaction sequence 15
1) Octanoyl-[acp] => [Lipoyl-carrier protein E2]-N6-octanoyl-L-lysine. Octanoyl-[acp] + Lipoyl-carrier protein E2 <=> [Lipoyl-carrier protein E2]-N6-octanoyl-L-lysine + Acyl-carrier protein (R12427, EC 2.3.1.181). Catalysed by lipoyltransferase 1: lipt1.
2) [Lipoyl-carrier protein E2]-N6-octanoyl-L-lysine => Enzyme N6-(dihydrolipoyl)lysine. [Lipoyl-carrier protein E2]-N6-octanoyl-L-lysine + [Fe-S] cluster scaffold protein carrying a [4Fe-4S]2+ cluster + 2 S-Adenosyl-L-methionine + 2 Reduced [2Fe-2S] ferredoxin + 8 H+ <=> Enzyme N6-(dihydrolipoyl)lysine + [Fe-S] cluster scaffold protein + 2 Hydrogen sulfide + 4 Fe2+ + 2 L-Methionine + 2 5'-Deoxyadenosine + 2 Oxidized [2Fe-2S] ferredoxin (R12423, EC 2.8.1.8). Catalysed by lipoyl synthase: lias.
3) From the substrate of step 1: Octanoyl-[acp] => [Glycine cleavage system H]-N6-octanoyl-L-lysine. Reaction R12428 (lipt2), as in step 1 of reaction sequence 10.
4) [Glycine cleavage system H]-N6-octanoyl-L-lysine => Dihydrolipoylprotein. Reaction R12424 (lias), as in step 2 of reaction sequence 10.

## Further reactions
* L-Glutamate => L-Glutamyl-tRNA(Glu). tRNA(Glu) + L-Glutamate + ATP <=> L-Glutamyl-tRNA(Glu) + Diphosphate + AMP (R05578, EC 6.1.1.17). Catalysed by glutamyl-tRNA synthetase: ears2 (129706799); bifunctional glutamyl/prolyl-tRNA synthetase: eprs1 (129699706).
* Malonyl-[acp] methyl ester => 3-Ketoglutaryl-[acp] methyl ester. Malonyl-[acp] methyl ester + Malonyl-[acyl-carrier protein] <=> 3-Ketoglutaryl-[acp] methyl ester + CO2 + Acyl-carrier protein (R10115, EC 2.3.1.179). Catalysed by 3-oxoacyl-[acyl-carrier-protein] synthase II: oxsm (129712271).
* Glutaryl-[acp] methyl ester => 3-Ketopimeloyl-[acp] methyl ester. Glutaryl-[acp] methyl ester + Malonyl-[acyl-carrier protein] <=> 3-Ketopimeloyl-[acp] methyl ester + CO2 + Acyl-carrier protein (R10119, EC 2.3.1.179). Catalysed by 3-oxoacyl-[acyl-carrier-protein] synthase II: oxsm.
* Riboflavin => FMN. ATP + Riboflavin <=> ADP + FMN (R00549, EC 2.7.1.26). Catalysed by riboflavin kinase: rfk (129695764).
* FMN => FAD. ATP + FMN <=> Diphosphate + FAD (R00161, EC 2.7.7.2). Catalysed by FAD synthetase: 129693840.
* 5-Methoxy-2-methyl-3-(all-trans-polyprenyl)benzene-1,4-diol => 3-Demethylubiquinol. 5-Methoxy-2-methyl-3-(all-trans-polyprenyl)benzene-1,4-diol + Reduced acceptor + Oxygen <=> 3-Demethylubiquinol + Acceptor + H2O (R12067, EC 1.14.99.60). Catalysed by 3-demethoxyubiquinol 3-hydroxylase: coq7.
* Cob(II)yrinate a,c diamide => Adenosyl cobyrinate a,c diamide. 2 ATP + 2 Cob(II)yrinate a,c diamide + [Reduced NADPH---hemoprotein reductase] <=> 2 Triphosphate + 2 Adenosyl cobyrinate a,c diamide + [Oxidized NADPH---hemoprotein reductase] (R12184, EC 2.5.1.17). Catalysed by cob(I)alamin adenosyltransferase: mmab (129709188).
* D-Fructose 6-phosphate => D-Mannose 6-phosphate. D-Mannose 6-phosphate <=> D-Fructose 6-phosphate (R00772, EC 5.3.1.8). Catalysed by mannose-6-phosphate isomerase: mpi (129713476).
* D-Mannose 6-phosphate <=> D-Mannose 1-phosphate (R01818, EC 5.4.2.8). Catalysed by phosphomannomutase: pmm2 (129706629), 129713707.
* D-Mannose 1-phosphate => GDP-mannose. GTP + D-Mannose 1-phosphate <=> Diphosphate + GDP-mannose (R00885, EC 2.7.7.13). Catalysed by mannose-1-phosphate guanylyltransferase: gmppb (129704609), 129716358.
* Dihydropteroate => Dihydrofolate. ATP + Dihydropteroate + L-Glutamate <=> ADP + Orthophosphate + Dihydrofolate (R02237, EC 6.3.2.17). Catalysed by folylpolyglutamate synthase: fpgs (129711978).
* Dihydrofolate <=> Tetrahydrofolate. Tetrahydrofolate + NAD+ <=> Dihydrofolate + NADH + H+ (R00936, EC 1.5.1.3). Catalysed by dihydrofolate reductase: dhfr (129694421), zgc:153031 (129706290).
* Dihydrofolate <=> Tetrahydrofolate. Tetrahydrofolate + NADP+ <=> Dihydrofolate + NADPH + H+ (R00939, EC 1.5.1.3). Catalysed by dihydrofolate reductase: dhfr, zgc:153031.
* 2-Oxo-3-hydroxy-4-phosphobutanoate <=> O-Phospho-4-hydroxy-L-threonine. O-Phospho-4-hydroxy-L-threonine + 2-Oxoglutarate <=> 2-Oxo-3-hydroxy-4-phosphobutanoate + L-Glutamate (R05085, EC 2.6.1.52). Catalysed by phosphoserine aminotransferase: psat1 (129695754), 129709821.
* Pyridoxine phosphate => Pyridoxal phosphate. Pyridoxine phosphate + Oxygen <=> Hydrogen peroxide + Pyridoxal phosphate (R00278, EC 1.4.3.5). Catalysed by pyridoxamine 5'-phosphate oxidase: pnpo (129710155).
* Thiamin monophosphate => Thiamine. Thiamin monophosphate + H2O <=> Thiamine + Orthophosphate (R02135, EC 3.1.3.1). Catalysed by alkaline phosphatase: 129703609, alpl (129711639).
* Thiamine => Thiamin diphosphate. ATP + Thiamine <=> AMP + Thiamin diphosphate (R00619, EC 2.7.6.2). Catalysed by thiamine pyrophosphokinase: tpk1 (129710153).
* L-Valine <=> 3-Methyl-2-oxobutanoic acid. L-Valine + 2-Oxoglutarate <=> 3-Methyl-2-oxobutanoic acid + L-Glutamate (R01214, EC 2.6.1.42). Catalysed by branched-chain amino acid aminotransferase: bcat1 (129707667), 129713842.
* 3-Aminopropanal => beta-Alanine. 3-Aminopropanal + NAD+ + H2O <=> beta-Alanine + NADH + H+ (R00904, EC 1.2.1.3). Catalysed by aldehyde dehydrogenase (NAD+): 129709155, 129710558, 129710561, 129713971.
* 7,8-Dihydroneopterin 3'-triphosphate => 7,8-Dihydroneopterin. 7,8-Dihydroneopterin 3'-triphosphate + 3 H2O <=> 7,8-Dihydroneopterin + 3 Orthophosphate (R04620, EC 3.1.3.1). Catalysed by alkaline phosphatase: 129703609, alpl.
* Phylloquinol => Vitamin K1 epoxide. Gla protein + Vitamin K1 epoxide + H2O <=> Gla protein precursor + Phylloquinol + CO2 + Oxygen (R05144, EC 4.1.1.90). Catalysed by vitamin K-dependent gamma-carboxylase: ggcx (129713416).
* Vitamin K1 epoxide => Phylloquinone. Phylloquinone + Oxidized dithiothreitol + H2O <=> Vitamin K1 epoxide + Dithiothreitol (R03511, EC 1.17.4.4). Catalysed by vitamin-K-epoxide reductase (warfarin-sensitive): vkorc1l1 (129710805).
* Heme => Heme O. Heme + H2O + trans,trans-Farnesyl diphosphate <=> Heme O + Diphosphate (R07411, EC 2.5.1.141). Catalysed by heme o synthase: cox10 (129708102).
* Heme O => Heme A. Heme O + H2O + 2 Acceptor <=> Heme A + 2 Reduced acceptor (R07412, EC 1.17.99.9). Catalysed by heme a synthase: cox15 (129704143).
* GTP => 7,8-Dihydroneopterin 3'-triphosphate. GTP + H2O <=> 7,8-Dihydroneopterin 3'-triphosphate + Formate (R00424, EC 3.5.4.16). Catalysed by GTP cyclohydrolase IA: gch2 (129699664), 129700181.
* 7,8-Dihydroneopterin 3'-triphosphate => 6-Pyruvoyltetrahydropterin. 7,8-Dihydroneopterin 3'-triphosphate <=> 6-Pyruvoyltetrahydropterin + Triphosphate (R04286, EC 4.2.3.12). Catalysed by 6-pyruvoyltetrahydropterin/6-carboxytetrahydropterin synthase: pts (129708146).
* 6-Pyruvoyltetrahydropterin => Tetrahydrobiopterin. Tetrahydrobiopterin + 2 NADP+ <=> 6-Pyruvoyltetrahydropterin + 2 NADPH + 2 H+ (R08208, EC 1.1.1.153). Catalysed by sepiapterin reductase: 129694293.
* Menaquinol => 2,3-Epoxymenaquinone. 2,3-Epoxymenaquinone + Gla protein + H2O <=> Menaquinol + Gla protein precursor + CO2 + Oxygen (R09991, EC 4.1.1.90). Catalysed by vitamin K-dependent gamma-carboxylase: ggcx.
* 2,3-Epoxymenaquinone => Menaquinone. 2,3-Epoxymenaquinone + Dithiothreitol <=> Menaquinone + Oxidized dithiothreitol + H2O (R09992, EC 1.17.4.4). Catalysed by vitamin-K-epoxide reductase (warfarin-sensitive): vkorc1l1.
* NAD+ => NADP+. ATP + NAD+ <=> ADP + NADP+ (R00104, EC 2.7.1.23). Catalysed by NAD+ kinase: nadk2 (129694392), 129703394, 129711689.
* Dihydrofolate <=> Folate. Dihydrofolate + NAD+ <=> Folate + NADH + H+ (R02235, EC 1.5.1.3). Catalysed by dihydrofolate reductase: dhfr, zgc:153031.
* Folate => Tetrahydrofolate. Tetrahydrofolate + 2 NAD+ <=> Folate + 2 NADH + 2 H+ (R00937, EC 1.5.1.3). Catalysed by dihydrofolate reductase: dhfr, zgc:153031.
* Tetrahydrofolate <=> THF-L-glutamate. ATP + Tetrahydrofolate + L-Glutamate <=> ADP + Orthophosphate + THF-L-glutamate (R00942, EC 6.3.2.17). Catalysed by folylpolyglutamate synthase: fpgs.
* Folate => Tetrahydrofolate. Tetrahydrofolate + 2 NADP+ <=> Folate + 2 NADPH + 2 H+ (R00940, EC 1.5.1.3). Catalysed by dihydrofolate reductase: dhfr, zgc:153031.
* Dihydrofolate <=> Folate. Dihydrofolate + NADP+ <=> Folate + NADPH + H+ (R02236, EC 1.5.1.3). Catalysed by dihydrofolate reductase: dhfr, zgc:153031.
* Enzyme N6-(dihydrolipoyl)lysine <=> Enzyme N6-(lipoyl)lysine. Enzyme N6-(dihydrolipoyl)lysine + NAD+ <=> Enzyme N6-(lipoyl)lysine + NADH + H+ (R07618, EC 1.8.1.4). Catalysed by dihydrolipoyl dehydrogenase: dldh (129707622).
* beta-Carotene => Retinal. beta-Carotene + Oxygen <=> 2 Retinal (R00032, EC 1.13.11.63). Catalysed by beta-carotene 15,15'-dioxygenase: 129705393.
* Pyridoxal <=> Pyridoxal phosphate. Pyridoxal phosphate + H2O <=> Pyridoxal + Orthophosphate (R00173, EC 3.1.3.74). Catalysed by pyridoxal phosphatase: 129693470; pyridoxal phosphate phosphatase PHOSPHO2: phospho2 (129698764).
* Pyridoxal <=> Pyridoxal phosphate. ATP + Pyridoxal <=> ADP + Pyridoxal phosphate (R00174, EC 2.7.1.35). Catalysed by pyridoxine kinase: pdxka (129702498).
* L-Methionine => S-Adenosyl-L-methionine. Orthophosphate + Diphosphate + S-Adenosyl-L-methionine <=> ATP + L-Methionine + H2O (R00177, EC 2.5.1.6). Catalysed by S-adenosylmethionine synthetase: mat2b (129701596), 129713046, mat2aa (129713417).
* Nicotinate => Nicotinate D-ribonucleotide. Nicotinate D-ribonucleotide + Diphosphate + ADP + Orthophosphate <=> Nicotinate + 5-Phospho-alpha-D-ribose 1-diphosphate + ATP + H2O + H+ (R01724, EC 6.3.4.21). Catalysed by nicotinate phosphoribosyltransferase: naprt (129694277).
* Cob(I)alamin => Cobamide coenzyme. ATP + Cob(I)alamin <=> Triphosphate + Cobamide coenzyme (R01492, EC 2.5.1.17). Catalysed by cob(I)alamin adenosyltransferase: mmab.
* Pyridoxine <=> Pyridoxine phosphate. ATP + Pyridoxine <=> ADP + Pyridoxine phosphate (R01909, EC 2.7.1.35). Catalysed by pyridoxine kinase: pdxka.
* Pyridoxine <=> Pyridoxine phosphate. Pyridoxine + Orthophosphate <=> Pyridoxine phosphate + H2O (R01911, EC 3.1.3.74). Catalysed by pyridoxal phosphatase: 129693470; pyridoxal phosphate phosphatase PHOSPHO2: phospho2.
* Retinol <=> Retinal. Retinol + NAD+ <=> Retinal + NADH + H+ (R02124, EC 1.1.1.105). Catalysed by all-trans-retinol dehydrogenase (NAD+): 129696040, 129696283.
* 3-(4-Hydroxyphenyl)pyruvate => Homogentisate. 3-(4-Hydroxyphenyl)pyruvate + Oxygen <=> Homogentisate + CO2 (R02521, EC 1.13.11.27). Catalysed by 4-hydroxyphenylpyruvate dioxygenase: hpda (129710766).
* L-Cysteine => [Enzyme]-S-sulfanylcysteine. [Enzyme]-cysteine + L-Cysteine <=> [Enzyme]-S-sulfanylcysteine + L-Alanine (R07460, EC 2.8.1.7). Catalysed by cysteine desulfurase: nfs1 (129707321).
* Retinol <=> Retinal. Retinol + NADP+ <=> Retinal + NADPH + H+ (R08379, EC 1.1.1.300). Catalysed by short-chain dehydrogenase/reductase 3: 129711452; retinol dehydrogenase 12: rdh12 (129700348), 129710141; retinol dehydrogenase 13: 129699514.
* 7,8-Dihydrobiopterin => Tetrahydrobiopterin. Tetrahydrobiopterin + NADP+ <=> 7,8-Dihydrobiopterin + NADPH + H+ (R11765, EC 1.5.1.3). Catalysed by dihydrofolate reductase: dhfr, zgc:153031.
* THF-polyglutamate <=> THF-polyglutamate. ATP + THF-polyglutamate(n) + L-Glutamate <=> ADP + Orthophosphate + THF-polyglutamate(n+1) (R04241, EC 6.3.2.17). Catalysed by folylpolyglutamate synthase: fpgs.
* THF-polyglutamate => Tetrahydrofolate. THF-polyglutamate + (n-1) H2O <=> Tetrahydrofolate + (n-1) L-Glutamate (R04242, EC 3.4.19.9). Catalysed by gamma-glutamyl hydrolase: 129696261, 129696262, 129704186, 129704188, gghl (129713166).

The pathway described above: Biosynthesis of cofactors - Leucoraja erinaceus (little skate)
KEGG pathway leri01240
Class: Pathway map

## Modules complete in this genome
* Ubiquinone biosynthesis, eukaryotes, 4-hydroxybenzoate + polyprenyl-PP => ubiquinone (M00128)
* Ascorbate biosynthesis, animals, glucose-1P => ascorbate (M00129)
* Adenine ribonucleotide biosynthesis, IMP => ADP,ATP (M00049)
* Pyrimidine ribonucleotide biosynthesis, UMP => UDP/UTP,CDP/CTP (M00052)
* C1-unit interconversion, eukaryotes (M00141)
* Glutathione biosynthesis, glutamate => glutathione (M00118)
* Coenzyme A biosynthesis, pantothenate => CoA (M00120)
* Heme biosynthesis, animals and fungi, glycine => heme (M00868)
* Tetrahydrobiopterin biosynthesis, GTP => BH4 (M00842)
* Lipoic acid biosynthesis, eukaryotes, octanoyl-ACP => dihydrolipoyl-H (M00882)
* Lipoic acid biosynthesis, animals and bacteria, octanoyl-ACP => dihydrolipoyl-H => dihydrolipoyl-E2 (M00883)
* Molybdenum cofactor biosynthesis, GTP => molybdenum cofactor (M00880)
* NAD biosynthesis, tryptophan => quinolinate => NAD (M00912)
